One subsystem of EMBL GEMs Paenibacillus barengoltzii G22, a genome-scale metabolic model of Paenibacillus barengoltzii G22: 12 reactions and 11 genes.
The model file names no subsystems; reactions are grouped by the subsystem or pathway that their identifiers have in BiGG, VMH, KEGG or MetaCyc, so a group may be only a fragment of its pathway.

1. 2-dehydro-3-deoxy-phosphogluconate aldolase, EC 4.1.2.55
   2-Dehydro-3-deoxy-D-gluconate 6-phosphate → Glyceraldehyde 3-phosphate + Pyruvate  (cytosol)
   Genes: C812_RS03945

2. Transaldolase, EC 2.2.1.2
   Glyceraldehyde 3-phosphate + Sedoheptulose 7-phosphate ⇌ D-Erythrose 4-phosphate + D-Fructose 6-phosphate  (cytosol)
   Genes: fsa

3. Sedoheptulose 1,7-bisphosphate D-glyceraldehyde-3-phosphate-lyase, EC 4.1.2.13
   Sedoheptulose 1,7-bisphosphate ⇌ Dihydroxyacetone phosphate + D-Erythrose 4-phosphate  (cytosol)

4. Transketolase, EC 2.2.1.1
   D-Erythrose 4-phosphate + D-Xylulose 5-phosphate ⇌ D-Fructose 6-phosphate + Glyceraldehyde 3-phosphate  (cytosol)
   Genes: tkt

5. Transketolase, EC 2.2.1.1
   Alpha-D-Ribose 5-phosphate + D-Xylulose 5-phosphate ⇌ Glyceraldehyde 3-phosphate + Sedoheptulose 7-phosphate  (cytosol)
   Genes: tkt

6. Phosphofructokinase (s7p), EC 2.7.1.11
   ATP + Sedoheptulose 7-phosphate → ADP + H+ + Sedoheptulose 1,7-bisphosphate  (cytosol)
   Genes: pfkA

7. Glucose 6-phosphate dehydrogenase, EC 1.1.1.49
   D-Glucose 6-phosphate + NADP+ ⇌ 6-phospho-D-glucono-1,5-lactone + H+ + NADPH  (cytosol)
   Genes: zwf

8. 6-phosphogluconolactonase, EC 3.1.1.31
   6-phospho-D-glucono-1,5-lactone + H2O → 6-Phospho-D-gluconate + H+  (cytosol)
   Genes: C812_RS09815

9. Phosphogluconate dehydrogenase, EC 1.1.1.44
   6-Phospho-D-gluconate + NADP+ → CO2 + NADPH + D-Ribulose 5-phosphate  (cytosol)
   Genes: gndA or gnd

10. Ribulose 5-phosphate 3-epimerase, EC 5.1.3.1
   D-Ribulose 5-phosphate ⇌ D-Xylulose 5-phosphate  (cytosol)
   Genes: rpe

11. Ribose-5-phosphate isomerase, EC 5.3.1.6
   Alpha-D-Ribose 5-phosphate ⇌ D-Ribulose 5-phosphate  (cytosol)
   Genes: rpiA

12. Glucose 6 phosphate isomerase, EC 5.3.1.9
   D-Glucose 6-phosphate ⇌ Beta D glucose 6 phosphate  (cytosol)
   Genes: C812_RS12840

Genes: C812_RS03945, zwf, C812_RS12840, gndA, gnd, pfkA, C812_RS09815, rpe, rpiA, fsa, tkt

Subsystem: Pentose phosphate pathway